Cardiolipin Biosynthesis CL(13:0/13:0/i-16:0/i-21:0) (SMP0225416)

Organism: Homo sapiens
Category: Metabolite Pathway / Metabolic

Summary
Cardiolipin (CL) is an important component of the inner mitochondrial membrane where it constitutes about 20% of the total lipid composition. It is essential for the optimal function of numerous enzymes that are involved in mitochondrial energy metabolism (Wikipedia). Cardiolipin biosynthesis occurs mainly in the mitochondria, but there also exists an alternative synthesis route for CDP-diacylglycerol that takes place in the endoplasmic reticulum. This second route may supplement this pathway. All membrane-localized enzymes are coloured dark green in the image. First, dihydroxyacetone phosphate (or glycerone phosphate) from glycolysis is used by the cytosolic enzyme glycerol-3-phosphate dehydrogenase [NAD(+)] to synthesize sn-glycerol 3-phosphate. Second, the mitochondrial outer membrane enzyme glycerol-3-phosphate acyltransferase esterifies an acyl-group to the sn-1 position of sn-glycerol 3-phosphate to form 1-acyl-sn-glycerol 3-phosphate (lysophosphatidic acid or LPA). Third, the enzyme 1-acyl-sn-glycerol-3-phosphate acyltransferase converts LPA into phosphatidic acid (PA or 1,2-diacyl-sn-glycerol 3-phosphate) by esterifying an acyl-group to the sn-2 position of the glycerol backbone. PA is then transferred to the inner mitochondrial membrane to continue cardiolipin synthesis. Fourth, magnesium-dependent phosphatidate cytidylyltransferase catalyzes the conversion of PA into CDP-diacylglycerol. Fifth, CDP-diacylglycerol--glycerol-3-phosphate 3-phosphatidyltransferase synthesizes phosphatidylglycerophosphate (PGP). Sixth, phosphatidylglycerophosphatase and protein-tyrosine phosphatase dephosphorylates PGP to form phosphatidylglycerol (PG). Last, cardiolipin synthase catalyzes the synthesis of cardiolipin by transferring a phosphatidyl group from a second CDP-diacylglycerol to PG. It requires a divalent metal cation cofactor.

Reactions among these elements
1. Dihydroxyacetone phosphate + NADH => Glycerol 3-phosphate + NAD; catalysed by Glycerol-3-phosphate dehydrogenase [NAD(+)], cytoplasmic (GPD1)

Proteins
Glycerol-3-phosphate dehydrogenase [NAD(+)], cytoplasmic (GPD1, P21695); 1-Acyl-sn-glycerol-3-phosphate acyltransferase epsilon (AGPAT5, Q9NUQ2); Phosphatidate cytidylyltransferase 2 (CDS2, O95674); CDP-diacylglycerol--glycerol-3-phosphate 3-phosphatidyltransferase, mitochondrial (PGS1, Q32NB8); Phosphatidylglycerophosphatase and protein-tyrosine phosphatase 1 (PTPMT1, Q8WUK0); Cardiolipin synthase (CRLS1, Q9UJA2); Glycerol-3-phosphate acyltransferase

Genes in the diagram
GPAM

Metabolites
CDP-DG(i-16:0/i-21:0); Coenzyme A; Cytidine monophosphate; Cytidine triphosphate; Dihydroxyacetone phosphate; Glycerol 3-phosphate; Hydrogen Ion; NAD; NADH; PG(16:0/16:0); Phosphate; Pyrophosphate; Tridecanoyl-CoA; Water

References
PMID 16678169, PMID 21173190, PMID 22409430, PMID 18238778, PMID 16460752, PMID 24549054, PMID 7772607, PMID 14702039, PMID 17974005